Arginine and proline metabolism in Thermacetogenium phaeum DSM 12270
Subsystem of KBase model GCF_000305935.1, a genome-scale metabolic model of Thermacetogenium phaeum DSM 12270. It holds 18 reactions and 17 genes.
The model file names no subsystems; reactions are grouped by the subsystem or pathway that their identifiers have in BiGG, VMH, KEGG or MetaCyc, so a group may be only a fragment of its pathway.

- trans-4-Hydroxy-L-proline ⇌ cis-4-Hydroxy-D-proline in the cytosol. trans-4-Hydroxy-L-proline 2-epimerase (EC 5.1.1.8), encoded by TPH_RS10085. KEGG R03296.
- 2-Oxoglutarate + N-Acetylornithine ⇌ L-Glutamate + 2-Acetamido-5-oxopentanoate in the cytosol. N2-Acetyl-L-ornithine:2-oxoglutarate aminotransferase (EC 2.6.1.11), encoded by TPH_RS12620 and TPH_RS12995 and TPH_RS11090. KEGG R02283.
- ATP + L-Glutamate ⇌ ADP + L-Glutamyl 5-phosphate in the cytosol. ATP:L-glutamate 5-phosphotransferase (EC 2.7.2.11), encoded by TPH_RS10710. KEGG R00239.
- NADPH + H+ + L-Glutamyl 5-phosphate → NADP + Phosphate + L-Glutamate5-semialdehyde in the cytosol. L-glutamate-5-semialdehyde:NADP+ 5-oxidoreductase (phosphorylating) (EC 1.2.1.41), encoded by TPH_RS10705. KEGG R03313.
- L-Glutamate5-semialdehyde → H2O + H+ + 1-Pyrroline-5-carboxylate in the cytosol. L-glutamate 5-semialdehyde dehydratase (spontaneous), no gene assigned. KEGG R03314.
- NADP + L-Proline ⇌ NADPH + 2 H+ + 1-Pyrroline-5-carboxylate in the cytosol. L-Proline:NADP+ 5-oxidoreductase (EC 1.5.1.2), encoded by TPH_RS06455. KEGG R01251.
- NAD + L-Proline ⇌ NADH + 2 H+ + 1-Pyrroline-5-carboxylate in the cytosol. L-Proline:NAD+ 5-oxidoreductase (EC 1.5.1.2), encoded by TPH_RS06455. KEGG R01248.
- Acetyl-CoA + L-Glutamate → CoA + H+ + N-Acetyl-L-glutamate in the cytosol. Acetyl-CoA:L-glutamate N-acetyltransferase (EC 2.3.1.1), encoded by TPH_RS12630. KEGG R00259.
- L-Glutamate + N-Acetylornithine ⇌ Ornithine + N-Acetyl-L-glutamate in the cytosol. N2-Acetyl-L-ornithine:L-glutamate N-acetyltransferase (EC 2.3.1.35), encoded by TPH_RS12630. KEGG R02282.
- H2O + N-Acetylornithine ⇌ Acetate + Ornithine in the cytosol. N2-Acetyl-L-ornithine amidohydrolase (EC 3.5.1.14, 3.5.1.16), encoded by TPH_RS08480 and TPH_RS13435. KEGG R00669.
- Ornithine + Carbamoylphosphate → Phosphate + H+ + Citrulline in the cytosol. Carbamoyl-phosphate:L-ornithine carbamoyltransferase (EC 2.1.3.3), encoded by TPH_RS12615. KEGG R01398.
- Ornithine + H+ → CO2 + Putrescine in the cytosol. L-ornithine carboxy-lyase (putrescine-forming) (EC 4.1.1.17), no gene assigned. KEGG R00670.
- ATP + N-Acetyl-L-glutamate ⇌ ADP + n-acetylglutamyl-phosphate in the cytosol. ATP:N-acetyl-L-glutamate 5-phosphotransferase (EC 2.7.2.8), encoded by TPH_RS12625. KEGG R02649.
- NADPH + H+ + n-acetylglutamyl-phosphate → NADP + Phosphate + 2-Acetamido-5-oxopentanoate in the cytosol. N-acetyl-L-glutamate-5-semialdehyde:NADP+ 5-oxidoreductase (phosphrylating) (EC 1.2.1.38), encoded by TPH_RS12635. KEGG R03443.
- H2O + 4-Guanidinobutanamide → NH3 + 4-Guanidinobutanoate in the cytosol. 4-Guanidinobutanamide amidohydrolase (EC 3.5.1.4), encoded by TPH_RS03235. KEGG R03180.
- L-Arginine + H+ → CO2 + Agmatine in the cytosol. L-arginine carboxy-lyase (agmatine-forming) (EC 4.1.1.19), encoded by TPH_RS14270. KEGG R00566.
- H2O + Agmatine → Urea + Putrescine in the cytosol. Agmatine amidinohydrolase (EC 3.5.3.11), encoded by TPH_RS04910. KEGG R01157.
- H2O + L-Arginine → Ornithine + Urea in the cytosol. L-Arginine amidinohydrolase (EC 3.5.3.1), encoded by TPH_RS06765. KEGG R00551.